Methane metabolism in Thermoanaerobacterium xylanolyticum (strain ATCC 49914 / DSM 7097 / LX-11)
Subsystem of Path2Models BMID000000141681, a genome-scale metabolic model of Thermoanaerobacterium xylanolyticum (strain ATCC 49914 / DSM 7097 / LX-11). It holds 18 reactions and 27 genes.
The model assigns no subsystems; reactions are grouped by the KEGG pathway of their KEGG reaction, so a group may be only a fragment of its pathway. Arrows are two-way because the pipeline did not curate directions.

1. D-fructose-1,6-bisphosphate D-glyceraldehyde-3-phosphate-lyase (glycerone-phosphate-forming) (MNXR2184_i), EC 4.1.2.13
   D-fructofuranose 1,6-bisphosphate(4-) ⇌ D-glyceraldehyde 3-phosphate + glycerone phosphate  (intracellular)
   Genes: Thexy_2204

2. ATP:glycerone phosphotransferase (MNXR1537_i), EC 2.7.1.29
   H(+) + ADP + glycerone phosphate ⇌ ATP + glycerone  (intracellular)
   Genes: Thexy_0486 or Thexy_0487

3. ATP:D-fructose-6-phosphate 1-phosphotransferase (MNXR39694_i), EC 2.7.1.11
   H(+) + D-fructofuranose 1,6-bisphosphate(4-) + ADP ⇌ ATP + beta-D-fructofuranose 6-phosphate(2-)  (intracellular)
   Genes: Thexy_0634 or Thexy_0959

4. D-Fructose-1,6-bisphosphate 1-phosphohydrolase (MNXR39683_i), EC 3.1.3.11
   H2O + D-fructofuranose 1,6-bisphosphate(4-) ⇌ beta-D-fructofuranose 6-phosphate(2-) + phosphate  (intracellular)
   Genes: Thexy_0634 or Thexy_0959

5. 3-Phospho-D-glycerate:NAD+ 2-oxidoreductase (MNXR4184_i), EC 1.1.1.95
   H(+) + NADH(2-) + 3-phospho-hydroxypyruvate ⇌ 3-phospho-D-glycerate + NAD(+)  (intracellular)
   Genes: Thexy_0793 or Thexy_0952 or Thexy_0956 or Thexy_2256

6. 2-Phospho-D-glycerate 2,3-phosphomutase (MNXR4195_i), EC 5.4.2.1, 5.4.2.4
   3-phospho-D-glycerate ⇌ 2-phospho-D-glycerate  (intracellular)
   Genes: Thexy_0817 or Thexy_1233 or Thexy_2304

7. 2-phospho-D-glycerate hydro-lyase (phosphoenolpyruvate-forming) (MNXR1898_i), EC 4.2.1.11
   H2O + phosphoenolpyruvate ⇌ 2-phospho-D-glycerate  (intracellular)
   Genes: Thexy_0597 or Thexy_0818

8. acetyl-CoA:phosphate acetyltransferase (MNXR4502_i), EC 2.3.1.8
   CoA + acetyl phosphate(2-) ⇌ acetyl-CoA(4-) + phosphate  (intracellular)
   Genes: Thexy_1369 or Thexy_2089

9. pyruvate:ferredoxin 2-oxidoreductase (CoA-acetylating) (MNXR56605_i), EC 1.2.7.-, 1.2.7.1
   H(+) + CO(2) + reduced ferredoxin + acetyl-CoA(4-) ⇌ CoA + oxidized ferredoxin + pyruvate  (intracellular)
   Genes: Thexy_0062 or Thexy_0914 or Thexy_0241 or Thexy_1943

10. carbon-monoxide,water:ferredoxin oxidoreductase (MNXR8397_i), EC 1.2.7.4
   CO(2) + reduced ferredoxin ⇌ oxidized ferredoxin + H2O + carbon monoxide(1+)  (intracellular)
   Genes: Thexy_0512

11. carbon monoxide dehydrogenase/acetyl-CoA synthase (CODH/ACS) (MNXR18594_i), EC 1.2.7.4, 1.2.99.2, 2.1.1.245, 2.3.1.-, 2.3.1.169
   H(+) + acetyl-CoA(4-) + 5,6,7,8-tetrahydromethanopterin(3-) ⇌ CoA + 5-methyl-5,6,7,8-tetrahydromethanopterin + carbon monoxide(1+)  (intracellular)
   Genes: Thexy_0512

12. ATP:pyruvate,water phosphotransferase (MNXR4414_i), EC 2.7.9.2
   H2O + pyruvate + ATP ⇌ 2 H(+) + AMP + phosphoenolpyruvate + phosphate  (intracellular)
   Genes: Thexy_0635

13. phosphate:oxaloacetate carboxy-lyase (adding phosphate;phosphoenolpyruvate-forming) (MNXR4381_i), EC 4.1.1.31
   H(+) + oxaloacetate + phosphate ⇌ CO(2) + H2O + phosphoenolpyruvate  (intracellular)
   Genes: Thexy_0847

14. ATP:acetate phosphotransferase (MNXR390_i), EC 2.7.2.1, 2.7.2.15
   acetyl phosphate(2-) + ADP ⇌ acetate + ATP  (intracellular)
   Genes: Thexy_1368

15. (R)-2-phospho-3-sulfolactate phosphohydrolase (MNXR4481_i), EC 3.1.3.71
   (2R)-2-O-phosphonato-3-sulfonatolactate(4-) + H2O ⇌ (R)-3-sulfolactate + phosphate  (intracellular)
   Genes: Thexy_0521

16. 5,10-Methylenetetrahydrofolate:glycine hydroxymethyltransferase (MNXR2619_i), EC 2.1.2.1
   (6R)-5,10-methylenetetrahydrofolate + H2O + glycine ⇌ L-serine + (6S)-5,6,7,8-tetrahydrofolate  (intracellular)
   Genes: Thexy_0455 or Thexy_0920

17. 5,10-methylenetetrahydromethanopterin:glycine hydroxymethyltransferase (MNXR18595_i), EC 2.1.2.-, 2.1.2.1
   H2O + glycine + 5,10-methylenetetrahydromethanopterin(3-) ⇌ L-serine + 5,6,7,8-tetrahydromethanopterin(3-)  (intracellular)
   Genes: Thexy_0455

18. L-Serine:glyoxylate aminotransferase (MNXR5465_i), EC 2.6.1.45
   L-serine + glyoxylate ⇌ glycine + 3-hydroxypyruvate  (intracellular)
   Genes: Thexy_0455

Genes: Thexy_2204, Thexy_0597, Thexy_0818, Thexy_0817, Thexy_1233, Thexy_2304, Thexy_0634, Thexy_0959, Thexy_0793, Thexy_0952, Thexy_0956, Thexy_2256, Thexy_0455, Thexy_0920, Thexy_1369, Thexy_2089, Thexy_1368, Thexy_0486, Thexy_0487, Thexy_0512, Thexy_0521, Thexy_0062, Thexy_0914, Thexy_0241, Thexy_1943, Thexy_0847, Thexy_0635